Quorum sensing - Brucella abortus 63 75
KEGG pathway babt02024
Organism: Brucella abortus 63 75 (Prokaryotes > Bacteria > Alphaproteobacteria > Brucella)
Derived from the reference map by orthology, which does not show that the pathway is active here.
Class: Cellular Processes > Cellular community - prokaryotes

Interactions and regulation (reference wiring, genes placed by orthology)
  Key: -> activation, -| inhibition, => induced expression, =| repressed expression, --- binding, -+- dissociation, ..> indirect effect, -/- lost interaction, ... state change.
  Succinate semialdehyde -| DK49_1368 [blcR]

Genes
  DK49_2422: glutamate decarboxylase [K01580; EC 4.1.1.15]
  DK49_774: 3-deoxy-7-phosphoheptulonate synthase [K01626; EC 2.5.1.54]
  DK49_103: AMP-binding enzyme family protein [K01897; EC 6.2.1.3]
  DK49_1497: ABC transporter family protein [K01995]
  DK49_2083: branched-chain amino acid transport system / permease component family protein [K01995, K01998]
  DK49_2105: ABC transporter family protein [K01995]
  DK49_2139: ABC transporter family protein [K01995]
  DK49_2456: branched-chain amino acid transport system / permease component family protein [K01995, K01998]
  DK49_2678: ABC transporter family protein [K01995]
  DK49_2958: ABC transporter family protein [K01995]
  DK49_1496: ABC transporter family protein [K01996]
  DK49_2084: ABC transporter family protein [K01996]
  DK49_2106: ABC transporter family protein [K01996]
  DK49_2140: ABC transporter family protein [K01996]
  DK49_2457: ABC transporter family protein [K01996]
  DK49_2679: ABC transporter family protein [K01996]
  DK49_2959: ABC transporter family protein [K01996]
  DK49_1499: branched-chain amino acid transport system / permease component family protein [K01997]
  DK49_2103: branched-chain amino acid transport system / permease component family protein [K01997]
  DK49_2137: branched-chain amino acid transport system / permease component family protein [K01997]
  DK49_2455: branched-chain amino acid transport system / permease component family protein [K01997]
  DK49_2676: branched-chain amino acid transport system / permease component family protein [K01997]
  DK49_2960: branched-chain amino acid transport system / permease component family protein [K01997]
  DK49_1498: branched-chain amino acid transport system / permease component family protein [K01998]
  DK49_2104: branched-chain amino acid transport system / permease component family protein [K01998]
  DK49_2138: branched-chain amino acid transport system / permease component family protein [K01998]
  DK49_2677: branched-chain amino acid transport system / permease component family protein [K01998]
  DK49_2961: branched-chain amino acid transport system / permease component family protein [K01998]
  DK49_1046: receptor ligand binding region family protein [K01999]
  DK49_1492: receptor ligand binding region family protein [K01999]
  DK49_1494: receptor ligand binding region family protein [K01999]
  DK49_1884: receptor ligand binding region family protein [K01999]
  DK49_2101: receptor ligand binding region family protein [K01999]
  DK49_2136: periplasmic binding domain protein [K01999]
  DK49_2454: receptor ligand binding region family protein [K01999]
  DK49_2462: receptor ligand binding region family protein [K01999]
  DK49_2675: receptor ligand binding region family protein [K01999]
  DK49_2957: periplasmic binding domain protein [K01999]
  DK49_3176: periplasmic binding domain protein [K01999]
  DK49_2467: hypothetical protein [K02031]
  DK49_2798: ABC transporter family protein [K02031]
  DK49_3012: hypothetical protein [K02031]
  DK49_3077: hypothetical protein [K02031]
  DK49_3092: hypothetical protein [K02031]
  DK49_3098: hypothetical protein [K02031]
  DK49_2466: hypothetical protein [K02032]
  DK49_2797: ABC transporter family protein [K02032]
  DK49_3011: ABC transporter family protein [K02032]
  DK49_3076: hypothetical protein [K02032]
  DK49_3093: hypothetical protein [K02032]
  DK49_3099: hypothetical protein [K02032]
  DK49_2470: binding--dependent transport system inner membrane component family protein [K02033]
  DK49_2800: binding--dependent transport system inner membrane component family protein [K02033]
  DK49_3014: binding--dependent transport system inner membrane component family protein [K02033]
  DK49_3079: binding--dependent transport system inner membrane component family protein [K02033]
  DK49_3090: binding--dependent transport system inner membrane component family protein [K02033]
  DK49_3096: binding--dependent transport system inner membrane component family protein [K02033]
  DK49_2469: binding--dependent transport system inner membrane component family protein [K02034]
  DK49_2799: binding--dependent transport system inner membrane component family protein [K02034]
  DK49_3013: binding--dependent transport system inner membrane component family protein [K02034]
  DK49_3078: binding--dependent transport system inner membrane component family protein [K02034]
  DK49_3091: binding--dependent transport system inner membrane component family protein [K02034]
  DK49_3097: binding--dependent transport system inner membrane component family protein [K02034]
  DK49_2471: bacterial extracellular solute-binding s, 5 Middle family protein [K02035]
  DK49_2605: transmembrane protein [K02035]
  DK49_2801: bacterial extracellular solute-binding s, 5 Middle family protein [K02035]
  DK49_3015: bacterial extracellular solute-binding s, 5 Middle family protein [K02035]
  DK49_3082: bacterial extracellular solute-binding s, 5 Middle family protein [K02035]
  DK49_3089: bacterial extracellular solute-binding s, 5 Middle family protein [K02035]
  DK49_3095: bacterial extracellular solute-binding s, 5 Middle family protein [K02035]
  DK49_2217: polyamine ABC transporter, ATP-binding family protein [K02052]
  DK49_2411: polyamine ABC transporter, ATP-binding family protein [K02052]
  DK49_2823: ABC transporter family protein [K02052]
  DK49_2218: binding--dependent transport system inner membrane component family protein [K02053]
  DK49_2413: binding--dependent transport system inner membrane component family protein [K02053]
  DK49_2821: binding--dependent transport system inner membrane component family protein [K02053]
  DK49_2219: binding--dependent transport system inner membrane component family protein [K02054]
  DK49_2412: binding--dependent transport system inner membrane component family protein [K02054]
  DK49_2822: binding--dependent transport system inner membrane component family protein [K02054]
  DK49_2220: bacterial extracellular solute-binding family protein [K02055]
  DK49_2410: bacterial extracellular solute-binding family protein [K02055]
  DK49_2824: bacterial extracellular solute-binding family protein [K02055]
  secA (DK49_1641): preprotein translocase, SecA subunit [K03070; EC 7.4.2.8]
  secB (DK49_1763): preprotein translocase subunit SecB [K03071]
  secE (DK49_1003): preprotein translocase subunit SecE [K03073]
  secG (DK49_899): preprotein translocase subunit SecG [K03075]
  secY (DK49_969): preprotein translocase subunit SecY [K03076]
  ffh (DK49_1530): signal recognition particle protein [K03106; EC 3.6.5.4]
  ftsY (DK49_1632): fused signal recognition particle receptor [K03110]
  yajC (DK49_658): preprotein translocase subunit YajC [K03210]
  yidC (DK49_3025): YidC/Oxa1 family membrane protein insertase [K03217]
  hfq (DK49_876): host factor-I protein [K03666]
  DK49_1120: phenazine biosynthesis , PhzF family protein [K06998; EC 5.3.3.17]
  DK49_3127: Fur family transcriptional regulator, zinc uptake regulator [K09823]
  nikE (DK49_2566): nickel import ATP-binding protein NikE [K10823, K15583]
  ribD (DK49_542): riboflavin biosynthesis protein RibD [K11752; EC 3.5.4.26, 1.1.1.193]
  secD (DK49_1074): SecD/SecF fusion protein [K12257]
  secD (DK49_659): SecD/SecF fusion protein [K12257]
  DK49_2569: bacterial extracellular solute-binding s, 5 Middle family protein [K15580]
  DK49_2570: bacterial extracellular solute-binding s, 5 Middle family protein [K15580]
  DK49_2568: binding--dependent transport system inner membrane component family protein [K15581]
  DK49_2567: binding--dependent transport system inner membrane component family protein [K15582]
  DK49_2423: amino acid permease family protein [K20265]
  DK49_1368: IclR family transcriptional regulator, blcABC operon repressor [K20539]
